AGORA2 Mycoplasma hyopneumoniae 7448: Nucleotide interconversion
Organism: Mycoplasma hyopneumoniae 7448
41 reactions and 23 genes.
Reactions are grouped by the subsystem they have in other AGORA2 strains.

1. deoxycytidine kinase, EC 2.7.1.74
   ATP + Deoxycytidine <-> ADP + dCMP + proton  (cytoplasm)

2. Cytidylate Kinase (dCMP), EC 2.7.4.13, 2.7.4.14, 2.7.4.25
   ATP + dCMP <-> ADP + dCDP  (cytoplasm)
   Genes: WP_011283885.1 or MHP7448_RS00360
   Rhea 25097; KEGG R01665; MetaNetX MNXR97053

3. adenylate kinase (dCTP)
   AMP + dCTP <-> ADP + dCDP  (cytoplasm)
   Genes: 262722.5.193_17.peg

4. Adenylate Kinase, EC 2.7.4.3
   AMP + ATP <-> 2 ADP  (cytoplasm)
   Genes: 262722.5.193_17.peg
   Rhea 12976; KEGG R00127; MetaNetX MNXR95450

5. adenylate kinase (dTTP)
   AMP + dTTP <-> ADP + dTDP  (cytoplasm)
   Genes: 262722.5.193_17.peg

6. adenylate kinase (dUTP)
   AMP + dUTP <-> ADP + dUDP  (cytoplasm)
   Genes: 262722.5.193_17.peg

7. ATP:dUMP Phosphotransferase, EC 3.2.1.18
   ATP + dUMP <-> ADP + dUDP  (cytoplasm)
   Genes: MHP7448_RS00860 or WP_011290044.1
   MetaNetX MNXR70065

8. adenylate kinase (Inorganic triphosphate), EC 2.7.4.3
   AMP + triphosphate(5-) <-> ADP + Diphosphate  (cytoplasm)
   Genes: WP_011290056.1 or MHP7448_RS00970
   MetaNetX MNXR480

9. Adentylate Kinase (GTP), EC 2.7.4.10, 2.7.4.4
   AMP + GTP <-> ADP + GDP  (cytoplasm)
   Genes: 262722.5.193_17.peg
   MetaNetX MNXR95452

10. adenylate kinase (dATP)
   AMP + dATP <-> ADP + dADP  (cytoplasm)
   Genes: 262722.5.193_17.peg

11. guanylate kinase (GMPdATP), EC 2.7.4.8
   dATP + GMP <-> dADP + GDP  (cytoplasm)
   Genes: MHP7448_RS00860 or WP_011290044.1
   MetaNetX MNXR69139

12. ATP:AMP Phosphotransferase Ec:2.7.4.11
   ATP + dAMP(2-) <-> ADP + dADP  (cytoplasm)
   Genes: MHP7448_RS00970 or WP_011290056.1
   MetaNetX MNXR68634

13. adenylate kinase (dGTP)
   AMP + dGTP <-> ADP + dGDP  (cytoplasm)
   Genes: 262722.5.193_17.peg

14. Deoxyguanylate Kinase (dGMP:ATP), EC 2.7.4.12, 2.7.4.13, 2.7.4.8
   ATP + dGMP <-> ADP + dGDP  (cytoplasm)
   Genes: WP_011290044.1 or MHP7448_RS00860 or MHP7448_RS00860 or WP_011290044.1
   Rhea 12700; KEGG R02090; MetaNetX MNXR97320

15. 3, 5-Bisphosphate Nucleotidase, EC 3.1.3.7, 3.1.3.97
   Water + adenosine 3,5-bismonophosphate(4-) -> AMP + hydrogenphosphate  (cytoplasm)
   Rhea 10043; KEGG R00188; MetaNetX MNXR96321

16. CTP Synthase (NH3), EC 6.3.4.2
   ATP + Ammonium + UTP -> ADP + CTP + 2 proton + hydrogenphosphate  (cytoplasm)
   Genes: MHP7448_RS01535
   Rhea 16600; KEGG R00571; MetaNetX MNXR96944

17. adenylate kinase (CTP)
   AMP + CTP <-> ADP + CDP  (cytoplasm)
   Genes: 262722.5.193_17.peg

18. Cytidylate Kinase (CMP), EC 2.7.4.14, 2.7.4.25
   ATP + CMP <-> ADP + CDP  (cytoplasm)
   Genes: MHP7448_RS00360 or WP_011283885.1
   Rhea 11603; KEGG R00512; MetaNetX MNXR97047

19. Ribonucleoside-Diphosphate Reductase (CDP), EC 1.17.4.1
   CDP + Reduced thioredoxin -> dCDP + Water + Oxidized thioredoxin  (cytoplasm)
   Genes: MHP7448_RS01215 and MHP7448_RS01210 and MHP7448_RS01205
   KEGG R02024; MetaNetX MNXR104064

20. ITPcytidine 5-phosphotransferase, EC 2.7.4.14
   Cytidine + ITP(3-) -> CMP + proton + IDP(3-)  (cytoplasm)
   Genes: MHP7448_RS00360 or WP_011283885.1
   MetaNetX MNXR73711

21. Deoxyuridine Kinase (ATP:Deoxyuridine), EC 2.7.1.145, 2.7.1.21
   ATP + Deoxyuridine -> ADP + dUMP + proton  (cytoplasm)
   Genes: WP_011206458.1 or MHP7448_RS03290
   Rhea 28209; KEGG R02099; MetaNetX MNXR97817

22. thymidylate synthase  (Flavin-dependent, NAD), EC 2.1.1.148
   dUMP + Flavin adenine dinucleotide reduced + 5,10-Methylenetetrahydrofolate -> dTMP + Flavin adenine dinucleotide oxidized + 5,6,7,8-Tetrahydrofolate  (cytoplasm)
   MetaNetX MNXR91762

23. DTMP Kinase, EC 2.7.4.12, 2.7.4.13, 2.7.4.9
   ATP + dTMP -> ADP + dTDP  (cytoplasm)
   Genes: MHP7448_RS01405 or WP_044272399.1
   Rhea 13520; KEGG R02094; MetaNetX MNXR97804

24. Deoxyuridine Phosphorylase, EC 2.4.2.1, 2.4.2.2, 2.4.2.3, 2.4.2.4
   Deoxyuridine + hydrogenphosphate <-> 2-Deoxy-D-ribose 1-phosphate + uracil  (cytoplasm)
   Genes: MHP7448_RS00435 or MHP7448_RS00430 or WP_011206135.1 or WP_011206134.1
   Rhea 22827; KEGG R02484; MetaNetX MNXR97818

25. Guanylate Kinase (GMP:ATP), EC 2.7.4.8
   ATP + GMP <-> ADP + GDP  (cytoplasm)
   Genes: MHP7448_RS00860 or WP_011290044.1 or MHP7448_RS00860 or WP_011290044.1
   Rhea 20783; KEGG R00332; MetaNetX MNXR100144

26. Inosine hydrolase, EC 3.2.2.8
   Water + Inosine -> Hypoxanthine + D-ribose  (cytoplasm)
   Genes: WP_011290369.1
   MetaNetX MNXR69281

27. ATP:nucleoside-phosphate phosphotransferase
   ATP + Nucleoside phosphate <-> ADP + Nucleoside diphosphate  (cytoplasm)
   Genes: WP_011290044.1 or MHP7448_RS00860

28. 5-Nucleotidase (XMP), EC 3.1.3.5
   Water + Xanthosine 5-phosphate -> hydrogenphosphate + xanthosine  (cytoplasm)
   Genes: MHP7448_RS03400 or WP_044272660.1
   Rhea 28533; KEGG R02719; MetaNetX MNXR102029

29. Purine-Nucleoside Phosphorylase (Xanthosine), EC 2.4.2.-, 2.4.2.1
   hydrogenphosphate + xanthosine <-> alpha-D-Ribose 1-phosphate + Xanthine  (cytoplasm)
   Genes: MHP7448_RS00435 or WP_011206134.1
   Rhea 27641; KEGG R02297; MetaNetX MNXR103349

30. Purine-Nucleoside Phosphorylase (Adenosine), EC 2.4.2.1
   Adenosine + hydrogenphosphate <-> Adenine + alpha-D-Ribose 1-phosphate  (cytoplasm)
   Genes: MHP7448_RS00435 or WP_011206134.1
   Rhea 27645; KEGG R01561; MetaNetX MNXR103343

31. 5-Nucleotidase (dAMP), EC 3.1.3.5, 3.1.3.89
   dAMP(2-) + Water -> 2-deoxyadenosine + hydrogenphosphate  (cytoplasm)
   Genes: WP_044272660.1 or MHP7448_RS03400
   Rhea 29374; KEGG R02088; MetaNetX MNXR102036

32. 5-Nucleotidase (AMP), EC 3.1.3.5
   AMP + Water -> Adenosine + hydrogenphosphate  (cytoplasm)
   Genes: WP_044272660.1 or MHP7448_RS03400
   Rhea 29378; KEGG R00183; MetaNetX MNXR102037

33. Adenosine Kinase, EC 2.7.1.20, 2.7.1.74
   Adenosine + ATP -> ADP + AMP + proton  (cytoplasm)
   Genes: MHP7448_RS01945
   Rhea 20827; KEGG R00185; MetaNetX MNXR95456

34. 5-Nucleotidase (dGMP), EC 3.1.3.5, 3.1.3.89
   dGMP + Water -> Deoxyguanosine + hydrogenphosphate  (cytoplasm)
   Genes: WP_044272660.1 or MHP7448_RS03400
   Rhea 29382; KEGG R01968; MetaNetX MNXR102038

35. 5-Nucleotidase (GMP), EC 3.1.3.5
   GMP + Water -> Guanosine + hydrogenphosphate  (cytoplasm)
   Genes: WP_044272660.1 or MHP7448_RS03400
   Rhea 27717; KEGG R01227; MetaNetX MNXR100381

36. Ribonucleoside-Diphosphate Reductase (ADP), EC 1.17.4.1
   ADP + Reduced thioredoxin -> dADP + Water + Oxidized thioredoxin  (cytoplasm)
   Genes: MHP7448_RS01210 and MHP7448_RS01215 and MHP7448_RS01205
   KEGG R02017; MetaNetX MNXR104060

37. Ribonucleoside-Diphosphate Reductase (GDP), EC 1.17.4.1
   GDP + Reduced thioredoxin -> dGDP + Water + Oxidized thioredoxin  (cytoplasm)
   Genes: MHP7448_RS01210 and MHP7448_RS01215 and MHP7448_RS01205
   KEGG R02019; MetaNetX MNXR104062

38. Ribonucleoside-Diphosphate Reductase (UDP), EC 1.17.4.1
   Reduced thioredoxin + UDP -> dUDP + Water + Oxidized thioredoxin  (cytoplasm)
   Genes: MHP7448_RS01205 and MHP7448_RS01210 and MHP7448_RS01215
   KEGG R02018; MetaNetX MNXR104066

39. Thymidine Kinase (ATP:Thymidine), EC 2.7.1.145, 2.7.1.21
   ATP + Thymidine -> ADP + dTMP + proton  (cytoplasm)
   Genes: WP_011206458.1 or MHP7448_RS03290
   KEGG R01567; MetaNetX MNXR104885

40. UMP Kinase, EC 2.7.4.14, 2.7.4.22, 2.7.4.4
   ATP + UMP <-> ADP + UDP  (cytoplasm)
   Genes: MHP7448_RS00970 or WP_011290056.1 or WP_011290044.1 or MHP7448_RS00860
   KEGG R00158; MetaNetX MNXR105118

41. Uridine triphosphate:AMP phosphotransferase, EC 2.7.4.10
   AMP + UTP <-> ADP + UDP  (cytoplasm)
   Genes: 262722.5.193_17.peg
   MetaNetX MNXR73615